One subsystem of Escherichia_albertii_Metacyc (JunGeng/Microbiota-D3), a genome-scale metabolic model of Escherichia albertii: 5 reactions and 7 genes.

- D-erythrose 4-phosphate + D-xylulose 5-phosphate <=> beta-D-fructofuranose 6-phosphate + D-glyceraldehyde 3-phosphate in the system. transketolase;D-fructose 6-phosphate:D-glyceraldehyde-3-phosphate glycolaldehydetransferase (EC 2.2.1.1), encoded by WP_000098636.1 or WP_032278698.1 or WP_113623203.1.
- Sedoheptulose7-phosphate + D-glyceraldehyde 3-phosphate <=> D-erythrose 4-phosphate + beta-D-fructofuranose 6-phosphate in the system. transaldolase (EC 2.2.1.2), encoded by tal or WP_001003733.1.
- Sedoheptulose7-phosphate + D-glyceraldehyde 3-phosphate <=> ribose-5-phosphate + D-xylulose 5-phosphate in the system. transketolase;sedoheptulose-7-phosphate:D-glyceraldehyde-3-phosphate glycoaldehyde transferase (EC 2.2.1.1), encoded by WP_000098636.1 or WP_032278698.1 or WP_113623203.1.
- ribose-5-phosphate <=> D-ribulose 5-phosphate in the system. ribose-5-phosphate isomerase;ribose-5-phosphate isomerase A;ribose 5-phosphate isomerase (EC 5.3.1.6), encoded by rpiA.
- D-ribulose 5-phosphate <=> D-xylulose 5-phosphate in the system. ribulose-phosphate 3-epimerase;ribulose phosphate 3-epimerase;pentose-5-phosphate 3-epimerase (EC 5.1.3.1), encoded by WP_059228569.1.

Genes: WP_000098636.1, WP_032278698.1, WP_113623203.1, WP_059228569.1, rpiA, tal, WP_001003733.1

Subsystem: pentose phosphate pathway (non-oxidative branch)